One subsystem of 1496.5999.PATRIC.KEGGprot.bhi (csbl/cdifficile_diet_interactions), a genome-scale metabolic model of an organism or community that the file does not name: 3 reactions and 4 genes.
The model file names no subsystems; reactions are grouped by the subsystem or pathway that their identifiers have in BiGG, VMH, KEGG or MetaCyc, so a group may be only a fragment of its pathway.
Gene identifiers with a prefix, such as lmoi:VV02_16325, appear to be sequence matches in KEGG and can belong to other species.

1. 4-isopropenyl-7-methyloxepan-2-one lactonohydrolase, EC 3.1.1.83
   (4S,7R)-4-Isopropenyl-7-methyl-2-oxo-oxepanone + H2O -> (3S)-6-Hydroxy-3-isopropenyl-heptanoate + H+  (cytosol)
   Genes: lmoi:VV02_16325 or kphy:AOZ06_24390

2. Perillyl-alcohol:NAD+ oxidoreductase, EC 1.1.1.144
   Perillyl alcohol + NAD <-> Perillaldehyde + NADH + H+  (cytosol)
   Genes: ag:AAC25032

3. Aldehyde:NAD+ oxidoreductase, EC 1.2.1.3
   Perillaldehyde + H2O + NAD <-> Perillic acid + NADH + 2 H+  (cytosol)
   Genes: cdf:CD630_22060

Subsystem: Limonene and pinene degradation